A KEGG organism pathway
Organism: Paenibacillus sp. IHBB 10380 (Prokaryotes > Bacteria > Bacilli > Paenibacillus)
Genes are placed on KEGG's reference pathway by orthology. The organism may not use every step.

Reactions
* D-Glucose 1-phosphate => dTDP-glucose. dTTP + D-Glucose 1-phosphate <=> Diphosphate + dTDP-glucose (R02328, EC 2.7.7.24). Catalysed by glucose-1-phosphate thymidylyltransferase: UB51_01925, UB51_17905.
* dTDP-glucose => dTDP-4-oxo-6-deoxy-D-glucose. dTDP-glucose <=> dTDP-4-oxo-6-deoxy-D-glucose + H2O (R06513, EC 4.2.1.46). Catalysed by dTDP-glucose 4,6-dehydratase: UB51_17895.

Name of this pathway: Acarbose and validamycin biosynthesis - Paenibacillus sp. IHBB 10380
KEGG pathway pih00525
Class: Metabolism > Biosynthesis of other secondary metabolites
